Cardiolipin Biosynthesis CL(i-12:0/16:0/17:0/i-24:0) (SMP0686005)

Organism: Rattus norvegicus
Category: Metabolite Pathway / Metabolic
Propagated by homology from SMP0235173

Description:
Cardiolipin (CL) is an important component of the inner mitochondrial membrane where it constitutes about 20% of the total lipid composition. It is essential for the optimal function of numerous enzymes that are involved in mitochondrial energy metabolism (Wikipedia). Cardiolipin biosynthesis occurs mainly in the mitochondria, but there also exists an alternative synthesis route for CDP-diacylglycerol that takes place in the endoplasmic reticulum. This second route may supplement this pathway. All membrane-localized enzymes are coloured dark green in the image. First, dihydroxyacetone phosphate (or glycerone phosphate) from glycolysis is used by the cytosolic enzyme glycerol-3-phosphate dehydrogenase [NAD(+)] to synthesize sn-glycerol 3-phosphate. Second, the mitochondrial outer membrane enzyme glycerol-3-phosphate acyltransferase esterifies an acyl-group to the sn-1 position of sn-glycerol 3-phosphate to form 1-acyl-sn-glycerol 3-phosphate (lysophosphatidic acid or LPA). Third, the enzyme 1-acyl-sn-glycerol-3-phosphate acyltransferase converts LPA into phosphatidic acid (PA or 1,2-diacyl-sn-glycerol 3-phosphate) by esterifying an acyl-group to the sn-2 position of the glycerol backbone. PA is then transferred to the inner mitochondrial membrane to continue cardiolipin synthesis. Fourth, magnesium-dependent phosphatidate cytidylyltransferase catalyzes the conversion of PA into CDP-diacylglycerol. Fifth, CDP-diacylglycerol--glycerol-3-phosphate 3-phosphatidyltransferase synthesizes phosphatidylglycerophosphate (PGP). Sixth, phosphatidylglycerophosphatase and protein-tyrosine phosphatase dephosphorylates PGP to form phosphatidylglycerol (PG). Last, cardiolipin synthase catalyzes the synthesis of cardiolipin by transferring a phosphatidyl group from a second CDP-diacylglycerol to PG. It requires a divalent metal cation cofactor.

References:
PMID 15057822, PMID 22673903, PMID 15489334, PMID 15632090